One subsystem of AGORA 1.03 Slackia piriformis YIT 12062, a genome-scale metabolic model of Slackia piriformis YIT 12062: 11 reactions and 11 genes.

reaction | equation | compartment | EC | gene rule | PMID
adenylsuccinate lyase | N6-(1,2-Dicarboxyethyl)-AMP <=> AMP + Fumarate | cytosol | 4.3.2.2 | 742818.3.peg.1775 | -
adenylosuccinate lyase | (S)-2-[5-Amino-1-(5-phospho-D-ribosyl)imidazole-4-carboxamido]succinate <=> 5-Amino-1-(5-Phospho-D-ribosyl)imidazole-4-carboxamide + Fumarate | cytosol | 4.3.2.2 | 742818.3.peg.1775 | -
Phosphoribosylaminoimidazolecarboxamide Formyltransferase | 10-Formyltetrahydrofolate + 5-Amino-1-(5-Phospho-D-ribosyl)imidazole-4-carboxamide <=> 5-Formamido-1-(5-phospho-D-ribosyl)imidazole-4-carboxamide + 5,6,7,8-Tetrahydrofolate | cytosol | 2.1.2.3 | 742818.3.peg.79 | -
IMP Cyclohydrolase | H2O + IMP <=> 5-Formamido-1-(5-phospho-D-ribosyl)imidazole-4-carboxamide | cytosol | 2.1.2.3, 3.5.4.10 | 742818.3.peg.79 | -
Glutamine Phosphoribosyldiphosphate Amidotransferase | L-glutamine + H2O + 5-Phospho-alpha-D-ribose 1-diphosphate => L-glutamate(1-) + Diphosphate + 5-Phospho-beta-D-ribosylamine | cytosol | 2.4.2.14 | 742818.3.peg.318 or 742818.3.peg.456 | -
phosphoribosylglycinamide synthetase | ATP + Glycine + 5-Phospho-beta-D-ribosylamine => ADP + N1-(5-Phospho-D-ribosyl)glycinamide + H+ + phosphate | cytosol | - | 742818.3.peg.1744 | -
phosphoribosylglycinamide formyltransferase, irreversible | 10-Formyltetrahydrofolate + N1-(5-Phospho-D-ribosyl)glycinamide => N2-Formyl-N1-(5-phospho-D-ribosyl)glycinamide + H+ + 5,6,7,8-Tetrahydrofolate | cytosol | - | 742818.3.peg.76 | -
Phosphoribosylformylglycinamidine Synthase | ATP + N2-Formyl-N1-(5-phospho-D-ribosyl)glycinamide + L-glutamine + H2O => ADP + 2-(Formamido)-N1-(5-phospho-D-ribosyl)acetamidine + L-glutamate(1-) + H+ + phosphate | cytosol | 6.3.5.3 | 742818.3.peg.1911 | -
phosphoribosylaminoimidazole synthase | ATP + 2-(Formamido)-N1-(5-phospho-D-ribosyl)acetamidine => ADP + 5-amino-1-(5-phospho-D-ribosyl)imidazole + 2 H+ + phosphate | cytosol | 6.3.3.1 | 742818.3.peg.75 | -
Phosphoribosylaminoimidazole carboxylase | 5-amino-1-(5-phospho-D-ribosyl)imidazole + ATP + Bicarbonate => 5-amino-1-(5-phospho-D-ribosyl)imidazole-4-carboxylate + ADP + H+ + phosphate | cytosol | - | 742818.3.peg.1663 | -
phosphoribosylaminoimidazolesuccinocarboxamide synthase | 5-amino-1-(5-phospho-D-ribosyl)imidazole-4-carboxylate + L-aspartate(1-) + ATP => (S)-2-[5-Amino-1-(5-phospho-D-ribosyl)imidazole-4-carboxamido]succinate + ADP + H+ + phosphate | cytosol | 6.3.2.6 | 742818.3.peg.1906 or 742818.3.peg.455 | -

Genes: 742818.3.peg.1775, 742818.3.peg.79, 742818.3.peg.1663, 742818.3.peg.76, 742818.3.peg.318, 742818.3.peg.456, 742818.3.peg.1744, 742818.3.peg.75, 742818.3.peg.1906, 742818.3.peg.455, 742818.3.peg.1911

Subsystem: Purine synthesis